AGORA2 Bacillus cereus AH676: Methane metabolism
Organism: Bacillus cereus AH676
5 reactions and 5 genes.

1. alpha,beta-Dihydroxyethyl-TPP:formaldehyde glycolaldehydetransferase (FALDGAT)
   alpha,beta-Dihydroxyethyl-ThDP + formaldehyde <=> glycerone + H+ + Thiamine diphosphate  (cytosol)
   Genes: WP_000366452.1

2. D-Xylulose-5-phosphate:formaldehyde glycolaldehydetransferase (X5PGAT)
   formaldehyde + D-xylulose 5-phosphate(2-) <=> glycerone + Glyceraldehyde 3-phosphate  (cytosol)
   Genes: WP_000366452.1

3. formaldehyde dehydrogenase (FALDH2), EC 1.1.1, 1.1.1.284
   hydroxymethylglutathione + NAD+ <=> S-formylglutathionate(1-) + H+ + NADH  (cytosol)
   Genes: BCERE0027_RS27395

4. S-(hydroxymethyl)glutathione:NADP+ oxidoreductase (SHMGTyOX), EC 1.1.1.284
   S-(hydroxymethyl)glutathione(1-) + NADP+ <=> S-formylglutathionate(1-) + H+ + NADPH  (cytosol)
   Genes: (WP_000649087.1 or BCERE0027_RS14310) or BCERE0027_RS27395

5. 5,10-Methylenetetrahydromethanopterin: NADP+ Oxidoreductase (MTHMOR)
   5,10-Methylenetetrahydromethanopterin + NADP+ <=> 5,10-Methenyl-5,6,7,8-tetrahydromethanopterin + NADPH  (cytosol)
   Genes: WP_000259555.1